Lipids in Prevotella nanceiensis DSM 19126 JCM 15639
Subsystem of EMBL GEMs Prevotella nanceiensis DSM 19126 JCM 15639, a genome-scale metabolic model of Prevotella nanceiensis DSM 19126 JCM 15639. It holds 3 reactions and 1 gene.
The model file names no subsystems; reactions are grouped by the subsystem or pathway that their identifiers have in BiGG, VMH, KEGG or MetaCyc, so a group may be only a fragment of its pathway.

1. Acetyl CoA C acyltransferase  decanoyl CoA (ACACT5r_1), EC 2.3.1.16
   Acetyl-CoA + Decanoyl CoA ⇌ 3-Oxododecanoyl-CoA + CoA  (cytosol)

2. Acyl CoA dehydrogenase  2 methylbutnoyl CoA (ACOAD20), EC 1.3.99.2
   O2 + 2 2-Methylbutanoyl-CoA → 2 H2O + 2 Trans-2-Methylbut-2-enoyl-CoA  (cytosol)

3. Acyl CoA dehydrogenase  decanoyl CoA (ACOAD4_1), EC 1.1.1, 1.3.99.3
   NAD+ + Decanoyl CoA ⇌ Trans-Dec-2-enoyl-CoA + H+ + NADH  (cytosol)
   Genes: A3GM_RS0107405 [WP_018362754_1]